D-Glutamine and D-glutamate metabolism in Escherichia coli O157:H7 (strain EC4115 / EHEC)
Subsystem of Path2Models BMID000000141742, a genome-scale metabolic model of Escherichia coli O157:H7 (strain EC4115 / EHEC). It holds 7 reactions and 21 genes.
The model assigns no subsystems; reactions are grouped by the KEGG pathway of their KEGG reaction, so a group may be only a fragment of its pathway. Arrows are two-way because the pipeline did not curate directions.

1. L-Glutamine amidohydrolase (MNXR32746_i), EC 1.4.1.13, 1.4.7.1, 3.5.1.2, 3.5.1.38, 4.3.3.6, 6.3.5.4, 6.3.5.5
   H2O + L-glutamine zwitterion <=> NH4(+) + L-glutamate  (intracellular)
   Genes: ECH74115_0578 or ECH74115_2137 or ECH74115_5316 or MetaCyc_GHOB_34_MONOMER or MetaCyc_GHOB_35_MONOMER or MetaCyc_GHOB_573_MONOMER or MetaCyc_GHOB_760_MONOMER or MetaCyc_GHOB_2132_MONOMER or MetaCyc_GHOB_4519_MONOMER or MetaCyc_GHOB_4520_MONOMER

2. L-Glutamate:NADP+ oxidoreductase (deaminating) (MNXR33333_i), EC 1.4.1.13, 1.4.1.2, 1.4.1.3, 1.4.1.4
   H2O + NADP(+) + L-glutamate <=> H(+) + NH4(+) + 2-oxoglutarate + NADPH  (intracellular)
   Genes: ECH74115_2481 or ECH74115_1089 or ECH74115_4535 or ECH74115_4536 or MetaCyc_GHOB_2476_MONOMER or MetaCyc_GHOB_4519_MONOMER or MetaCyc_GHOB_4520_MONOMER

3. L-glutamate:NAD+ oxidoreductase (deaminating) (MNXR32818_i), EC 1.4.1.2, 1.4.1.3, 1.4.1.4
   H2O + NAD(+) + L-glutamate <=> H(+) + NADH(2-) + NH4(+) + 2-oxoglutarate  (intracellular)
   Genes: ECH74115_2481 or ECH74115_1089 or ECH74115_4535 or ECH74115_4536

4. D-Glutamine amidohydrolase (MNXR6613_i), EC 3.5.1.2, 3.5.1.35, 3.5.1.38
   NH4(+) + D-glutamate <=> D-glutamine + H2O  (intracellular)
   Genes: ECH74115_0578 or ECH74115_2137

5. glutamate racemase (MNXR31606_i), EC 5.1.1.3
   L-glutamate <=> D-glutamate  (intracellular)
   Genes: ECH74115_5431 or MetaCyc_GHOB_5409_MONOMER

6. UDP-N-acetylmuramoyl-L-alanine:D-glutamate ligase(ADP-forming) (MNXR5205_i), EC 6.3.2.9
   H(+) + ADP + phosphate + UDP-N-acetylmuramoyl-L-alanyl-D-glutamate(4-) <=> UDP-N-acetylmuramoyl-L-alaninate(3-) + ATP + D-glutamate  (intracellular)
   Genes: ECH74115_0096 or MetaCyc_GHOB_93_MONOMER

7. UDP-N-acetylmuramate:L-alanine ligase (ADP-forming) (MNXR55986_i), EC 6.3.2.8
   H(+) + UDP-N-acetylmuramoyl-L-alaninate(3-) + ADP + phosphate <=> ATP + L-alanine zwitterion + UDP-N-acetyl-alpha-D-muramate  (intracellular)
   Genes: ECH74115_0099 or MetaCyc_GHOB_96_MONOMER